One subsystem of Model Exported from COBRA Toolbox (emilpaulitz/PCM), a genome-scale metabolic model of an organism or community that the file does not name: 8 reactions and 13 genes.

reaction | equation | compartment | EC | gene rule | PMID
ALANINE-AMINOTRANSFERASE-RXN:Alanine aminotransferase | L-ALPHA-ALANINE + 2-KETOGLUTARATE <-> L-Glutamate + Pyruvate | light_Peroxisome | 2.6.1.2 | COBRAProtein147 or COBRAProtein145 or COBRAProtein149 or COBRAProtein144 or COBRAProtein150 or COBRAProtein146 or COBRAProtein151 or COBRAProtein148 | -
ALANINE-AMINOTRANSFERASE-RXN:Alanine aminotransferase | L-ALPHA-ALANINE + 2-KETOGLUTARATE <-> L-Glutamate + Pyruvate | dark_Peroxisome | 2.6.1.2 | COBRAProtein147 or COBRAProtein145 or COBRAProtein149 or COBRAProtein144 or COBRAProtein150 or COBRAProtein146 or COBRAProtein151 or COBRAProtein148 | -
ALANINE-AMINOTRANSFERASE-RXN:Alanine aminotransferase | 2-KETOGLUTARATE + L-ALPHA-ALANINE <-> Pyruvate + L-Glutamate | light_Cytoplasm | 2.6.1.2 | COBRAProtein147 or COBRAProtein145 or COBRAProtein149 or COBRAProtein144 or COBRAProtein150 or COBRAProtein146 or COBRAProtein151 or COBRAProtein148 | -
ALANINE-AMINOTRANSFERASE-RXN:Alanine aminotransferase | 2-KETOGLUTARATE + L-ALPHA-ALANINE <-> Pyruvate + L-Glutamate | dark_Cytoplasm | 2.6.1.2 | COBRAProtein147 or COBRAProtein145 or COBRAProtein149 or COBRAProtein144 or COBRAProtein150 or COBRAProtein146 or COBRAProtein151 or COBRAProtein148 | -
ALANINE-AMINOTRANSFERASE-RXN:Alanine aminotransferase | L-ALPHA-ALANINE + 2-KETOGLUTARATE <-> L-Glutamate + Pyruvate | light_Mitochondrion | 2.6.1.2 | COBRAProtein147 or COBRAProtein145 or COBRAProtein149 or COBRAProtein144 or COBRAProtein150 or COBRAProtein146 or COBRAProtein151 or COBRAProtein148 | -
GLUTAMATE-DEHYDROGENASE-RXN:Glutamate dehydrogenase | H2O + L-Glutamate + NAD -> H+ + NH3 + NADH + 2-KETOGLUTARATE | light_Mitochondrion | 1.4.1.2 | COBRAProtein754 or COBRAProtein756 or COBRAProtein755 or COBRAProtein753 or COBRAProtein752 | -
ALANINE-AMINOTRANSFERASE-RXN:Alanine aminotransferase | L-ALPHA-ALANINE + 2-KETOGLUTARATE <-> L-Glutamate + Pyruvate | dark_Mitochondrion | 2.6.1.2 | COBRAProtein147 or COBRAProtein145 or COBRAProtein149 or COBRAProtein144 or COBRAProtein150 or COBRAProtein146 or COBRAProtein151 or COBRAProtein148 | -
GLUTAMATE-DEHYDROGENASE-RXN:Glutamate dehydrogenase | H2O + L-Glutamate + NAD -> H+ + NH3 + NADH + 2-KETOGLUTARATE | dark_Mitochondrion | 1.4.1.2 | COBRAProtein754 or COBRAProtein756 or COBRAProtein755 or COBRAProtein753 or COBRAProtein752 | -

Subsystem: alanine degradation II (to D-lactate)